Amino sugar and nucleotide sugar metabolism in Gardnerella vaginalis
Subsystem of 2702.98 (emmamglass/bacterialvaginosis_interactions), a genome-scale metabolic model of Gardnerella vaginalis. It holds 13 reactions and 10 genes.
The model file names no subsystems; reactions are grouped by the subsystem or pathway that their identifiers have in BiGG, VMH, KEGG or MetaCyc, so a group may be only a fragment of its pathway.
Identifiers like gdj:Gdia_1396 are KEGG genes, often of other species, which seem to stand in for this genome's matching genes.

1. chitobiose N-acetylglucosaminohydrolase (rxn15005_c), EC 3.2.1.52
   Chitobiose + H2O ⇌ 2 N-Acetyl-beta-D-glucosamine  (cytosol)
   Genes: gdj:Gdia_1396

2. UDP-N-acetylmuramate:NADP+ oxidoreductase (rxn02285_c), EC 1.1.1.158, 1.3.1.98
   NADP + UDP-MurNAc ⇌ NADPH + H+ + UDP-N-acetylglucosamine enolpyruvate  (cytosol)
   Genes: gvh:HMPREF9231_0227

3. UDP-N-acetylmuramate:NADP+ oxidoreductase (rxn02284_c), EC 1.1.1.158, 1.3.1.98
   UDP-MurNAc + NAD ⇌ NADH + H+ + UDP-N-acetylglucosamine enolpyruvate  (cytosol)
   Genes: gvh:HMPREF9231_0227

4. Udp-4-Deoxy-4-Formamido-L-Arabinose:Undecaprenyl-Phosphate 4-Deoxy-4-Formamido-L-Arabinosyltransferase (rxn07476_c), EC 2.4.2.-, 2.7.8.30
   UDP-L-Ara4FN + H+ + Undecaprenylphosphate ⇌ Undecaprenyl phosphate alpha-L-Ara4FN + UDP  (cytosol)
   Genes: pmai:CF386_11325

5. N-Acetyl-D-glucosamine-6-phosphate amidohydrolase (rxn01484_c), EC 3.5.1.25
   N-Acetyl-D-glucosamine 6-phosphate + H2O ⇌ D-Glucosamine phosphate + Acetate  (cytosol)
   Genes: gvh:HMPREF9231_0061

6. Glucosamine-Phosphate N-Acetyltransferase (rxn33205_c), EC 2.3.1.4
   Acetyl-CoA + D-Glucosamine phosphate → CoA + H+ + N-Acetyl-D-glucosamine 6-phosphate  (cytosol)
   Genes: taa:NMY3_00921

7. N-Acetyl-D-glucosamine 6-phosphate 2-epimerase (rxn01506_c), EC 5.1.3.9
   N-Acetyl-D-glucosamine 6-phosphate ⇌ N-Acetylmannosamine 6-phosphate  (cytosol)
   Genes: gvg:HMPREF0421_20175

8. Phosphoglucosamine Mutase (rxn32450_c), EC 5.4.2.10
   D-Glucosamine phosphate ⇌ D-Glucosamine1-phosphate  (cytosol)
   Genes: gvg:HMPREF0421_20430

9. Glucosamine-1-Phosphate N-Acetyltransferase (rxn30020_c), EC 2.3.1.157
   Acetyl-CoA + D-Glucosamine1-phosphate → CoA + H+ + N-Acetyl-D-glucosamine1-phosphate  (cytosol)
   Genes: gvh:HMPREF9231_0599

10. Udp-N-Acetylglucosamine Diphosphorylase (rxn30068_c), EC 2.7.7.23
   N-Acetyl-D-glucosamine1-phosphate + UTP ⇌ PPi + UDP-N-acetylglucosamine  (cytosol)
   Genes: gvh:HMPREF9231_0599

11. Phosphoenolpyruvate:Udp-N-Acetyl-D-Glucosamine 1-Carboxyvinyl-Transferase (rxn00461_c), EC 2.5.1.7
   UDP-N-acetylglucosamine + Phosphoenolpyruvate → UDP-N-acetylglucosamine enolpyruvate + Phosphate  (cytosol)
   Genes: gvh:HMPREF9231_1225

12. UDP-N-acetyl-D-glucosamine 2-epimerase (rxn00297_c), EC 5.1.3.14
   UDP-N-acetylglucosamine ⇌ UDP-N-acetyl-D-mannosamine  (cytosol)

13. D-Glucosamine-6-Phosphate Aminohydrolase (Ketol Isomerizing) (rxn15061_c), EC 3.5.99.6
   H2O + D-Glucosamine phosphate ⇌ NH3 + 6-O-phosphonato-beta-D-fructofuranose  (cytosol)
   Genes: gvh:HMPREF9231_0060